N-glycan degradation in Escherichia coli DEC5B
Subsystem of AGORA2 Escherichia coli DEC5B, a genome-scale metabolic model of Escherichia coli DEC5B, version 2.01. It holds 8 reactions and 8 genes.

1. CMP-N-acetylneuraminate:alpha-N-acetylneuraminyl-2,3-beta-D-galactoside alpha-2,8-N-acetylneuraminyltransferase (ANANBGANANT)
   CMP-N-acetyl-beta-neuraminate(2-) + alpha-N-acetylneuraminosyl-(2->3)-beta-D-galactosyl-(1->4)-beta-D-glucosylceramide(1-) ⇌ CMP + GD3 + H+  (cytosol)
   Genes: ECDEC5B_RS21775 or WP_000347215.1

2. CMP-N-acetylneuraminate:alpha-N-acetylneuraminyl-2,3-beta-D-galactoside alpha-2,8-N-acetylneuraminyltransferase (ANANGAANT)
   alpha-N-Acetylneuraminyl-2,3-beta-D-galactosyl-R + CMP-N-acetyl-beta-neuraminate(2-) ⇌ alpha-N-Acetylneuraminyl-2,8-alpha-N-acetylneuraminyl-2,3-beta-D- galactosyl-R + CMP + H+  (cytosol)
   Genes: WP_000347215.1 or ECDEC5B_RS21775

3. Acylneuraminyl hydrolase (ANH)
   N-acetylneuraminate + GT1b ⇌ GQ1 + H2O  (cytosol)
   Genes: WP_000871482.1

4. Acylneuraminyl hydrolase (ANMNLH)
   N-acetylneuraminate + D-galactosyl-N-acylsphingosine + H+ ⇌ N-Acetylneuraminyl-Galactosylceramide + H2O  (cytosol)
   Genes: WP_000871482.1

5. beta-L-galactose-1-phosphate phosphohydrolase (BGALPPH)
   D-galactopyranose 1-phosphate + H2O ⇌ L-Galactose + phosphate  (cytosol)
   Genes: WP_001359304.1

6. Dolichyl-beta-D-mannosyl-phosphate dolichylphosphohydrolase (DCLMPDOH)
   Dolichyl phosphate D-mannose, human liver homolog + 10 H2O ⇌ dolichyl phosphate(2-) + 10 H+ + 10 D-Mannose  (cytosol)
   Genes: WP_001302384.1

7. D-Galactosyl-N-acetyl-D-galactosaminyl-(N-acetylneuraminyl)-D- galactosyl-D-glucosylceramide galactohydrolase (GAGDGGCGH)
   ganglioside GM1 + H2O ⇌ N-Acetyl-D-galactosaminyl-1,4-beta-N-acetylneuraminyl-2,3-alpha-D- galactosyl-1,4-beta-D-glucosylceramide + D-Galactose  (cytosol)
   Genes: ECDEC5B_RS22165

8. UDP-alpha-D-galactose:D-galactosyl-(1->4)-beta-D-glucosyl-R 3-beta-galactosyltransferase (GALGGT)
   D-Galactosyl-1,4-beta-D-glucosyl-R + UDP-D-galactose(2-) ⇌ D-Galactosyl-1,3-beta-D-galactosyl-1,4-beta-D-glucosyl-R + H+ + UDP  (cytosol)
   Genes: WP_000139681.1 or ECDEC5B_RS23255

Genes: ECDEC5B_RS21775, WP_000347215.1, WP_000871482.1, WP_001359304.1, WP_001302384.1, ECDEC5B_RS22165, WP_000139681.1, ECDEC5B_RS23255